Tyrosine metabolism - Neisseria meningitidis 8013 (serogroup C)
KEGG pathway nmt00350
Organism: Neisseria meningitidis 8013 (serogroup C) (Prokaryotes > Bacteria > Betaproteobacteria > Neisseria)
Genes are placed on KEGG's reference pathway by orthology. The organism may not use every step.
Class: Metabolism > Amino acid metabolism

Reactions
- L-Tyrosine <=> 3-(4-Hydroxyphenyl)pyruvate. L-Tyrosine + 2-Oxoglutarate <=> 3-(4-Hydroxyphenyl)pyruvate + L-Glutamate (R00734, EC 2.6.1.1, 2.6.1.57, 2.6.1.9). Catalysed by aspartate aminotransferase: aspC (NMV_1887); histidinol-phosphate aminotransferase: hisC (NMV_0802); aromatic-amino-acid transaminase: tyrB (NMV_0692).
- 4-Hydroxyphenylacetate => 3,4-Dihydroxyphenylacetate. 4-Hydroxyphenylacetate + Oxygen + NADH + H+ <=> 3,4-Dihydroxyphenylacetate + NAD+ + H2O (R02698, EC 1.14.14.9). Catalysed by flavin reductase (NADH): NMV_2032.
- Succinate semialdehyde => Succinate. Succinate semialdehyde + NAD+ + H2O <=> Succinate + NADH + H+ (R00713, EC 1.2.1.16). Catalysed by succinate-semialdehyde dehydrogenase / glutarate-semialdehyde dehydrogenase: gabD (NMV_0900).
- Succinate semialdehyde => Succinate. Succinate semialdehyde + NADP+ + H2O <=> Succinate + NADPH + H+ (R00714, EC 1.2.1.16, 1.2.1.79). Catalysed by succinate-semialdehyde dehydrogenase / glutarate-semialdehyde dehydrogenase: gabD.
- 3-Hydroxyphenylacetate => 3,4-Dihydroxyphenylacetate. 3-Hydroxyphenylacetate + Oxygen + NADH + H+ <=> 3,4-Dihydroxyphenylacetate + NAD+ + H2O (R03299, EC 1.14.14.9). Catalysed by flavin reductase (NADH): NMV_2032.
- 3,4-Dihydroxyphenylethyleneglycol <=> 3,4-Dihydroxymandelaldehyde. 3,4-Dihydroxyphenylethyleneglycol + NAD+ <=> 3,4-Dihydroxymandelaldehyde + NADH + H+ (R04880, EC 1.1.1.1). Catalysed by S-(hydroxymethyl)glutathione dehydrogenase / alcohol dehydrogenase: NMV_1092; alcohol dehydrogenase, propanol-preferring: NMV_1879.
